Pathway: Nicotinate and nicotinamide metabolism - Enterococcus faecalis DENG1
KEGG pathway efn00760
Organism: Enterococcus faecalis DENG1 (Prokaryotes > Bacteria > Bacilli > Enterococcus)
The steps and any description are KEGG's general ones. This genome's genes are matched to them by orthology.
Class: Metabolism > Metabolism of cofactors and vitamins

Reactions:
- Nicotinate D-ribonucleotide <=> Deamino-NAD+. ATP + Nicotinate D-ribonucleotide <=> Diphosphate + Deamino-NAD+ (R03005, EC 2.7.7.18). Catalysed by nicotinate-nucleotide adenylyltransferase: nadD (DENG_02767).
- Deamino-NAD+ => NAD+. ATP + Deamino-NAD+ + Ammonia <=> AMP + Diphosphate + NAD+ (R00189, EC 6.3.1.5). Catalysed by NAD+ synthase: nadE (DENG_02560).
- Nicotinate D-ribonucleotide <=> Nicotinate. Nicotinate D-ribonucleotide + Diphosphate + ADP + Orthophosphate <=> Nicotinate + 5-Phospho-alpha-D-ribose 1-diphosphate + ATP + H2O + H+ (R01724, EC 6.3.4.21). Catalysed by nicotinate phosphoribosyltransferase: pncB (DENG_02561).
- Nicotinate D-ribonucleoside <=> Nicotinate. Nicotinate D-ribonucleoside + Orthophosphate <=> Nicotinate + alpha-D-Ribose 1-phosphate + H+ (R02295, EC 2.4.2.1). Catalysed by purine-nucleoside phosphorylase: punA (DENG_00162); purine-nucleoside phosphorylase: deoD (DENG_00163).
- Nicotinamide D-ribonucleotide <=> NAD+. ATP + Nicotinamide D-ribonucleotide <=> Diphosphate + NAD+ (R00137, EC 2.7.7.18). Catalysed by nicotinate-nucleotide adenylyltransferase: nadD.
- NAD+ => NADP+. ATP + NAD+ <=> ADP + NADP+ (R00104, EC 2.7.1.23). Catalysed by NAD+ kinase: ppnK (DENG_02606).
- NAD+ => Nicotinamide. NAD+ + Histone N6-acetyl-L-lysine + H2O <=> Nicotinamide + Histone-L-lysine + O-Acetyl-ADP-ribose + H+ (R10633, EC 2.3.1.286). Catalysed by NAD-dependent protein deacetylase/lipoamidase: npdA (DENG_00226).
- NAD+ => Nicotinamide. NAD+ + Protein N6-acetyl-L-lysine + H2O <=> Nicotinamide + Protein lysine + O-Acetyl-ADP-ribose + H+ (R10634, EC 2.3.1.286). Catalysed by NAD-dependent protein deacetylase/lipoamidase: npdA.
- Nicotinamide-beta-riboside <=> Nicotinamide. Nicotinamide-beta-riboside + Orthophosphate <=> Nicotinamide + alpha-D-Ribose 1-phosphate (R02294, EC 2.4.2.1). Catalysed by purine-nucleoside phosphorylase: punA; purine-nucleoside phosphorylase: deoD.
